One subsystem of EMBL GEMs Bifidobacterium thermophilum RBL67, a genome-scale metabolic model of Bifidobacterium thermophilum RBL67: 3 reactions and 1 gene.
The model file names no subsystems; reactions are grouped by the subsystem or pathway that their identifiers have in BiGG, VMH, KEGG or MetaCyc, so a group may be only a fragment of its pathway.

1. DCMP deaminase, EC 3.5.4.12
   DCMP + H+ + H2O ⇌ DUMP + Ammonium  (cytosol)

2. DCTP deaminase, EC 3.5.4.13
   CTP + H+ + H2O → Ammonium + UTP  (cytosol)
   Genes: dcd

3. Uridine kinase (ITP:Uridine), EC 2.7.1.48
   ITP + Uridine → H+ + IDP + UMP  (cytosol)

Subsystem: Pyrimidine metabolism